Polyketide sugar unit biosynthesis - Escherichia coli O127:H6 E2348/69 (EPEC)
KEGG pathway ecg00523
Organism: Escherichia coli O127:H6 E2348/69 (EPEC) (Prokaryotes > Bacteria > Enterobacteria > Escherichia)
Projected from a reference pathway through KEGG orthologs, so not all of it need apply to this organism.
Class: Metabolism > Metabolism of terpenoids and polyketides

[dTDP-L-Rha biosynthesis, Glc-1P => dTDP-L-Rha (module M00793, partly present)]
1. D-Glucose 1-phosphate => dTDP-glucose. dTTP + D-Glucose 1-phosphate <=> Diphosphate + dTDP-glucose (R02328, EC 2.7.7.24). Catalysed by glucose-1-phosphate thymidylyltransferase: rffH (E2348C_4090).
2. dTDP-glucose => dTDP-4-oxo-6-deoxy-D-glucose. dTDP-glucose <=> dTDP-4-oxo-6-deoxy-D-glucose + H2O (R06513, EC 4.2.1.46). Catalysed by dTDP-glucose 4,6-dehydratase: rffG (E2348C_4089).
3. dTDP-4-oxo-6-deoxy-D-glucose => dTDP-4-dehydro-beta-L-rhamnose. Reaction R06514. No gene is listed for this step.
4. dTDP-4-dehydro-beta-L-rhamnose => dTDP-L-rhamnose. Reaction R02777. No gene is listed for this step.
